One subsystem of AGORA2 Escherichia coli KTE61, a genome-scale metabolic model of Escherichia coli KTE61, version 2.01: 4 reactions and 3 genes.

1. Dimethylallyltranstransferase, EC 2.5.1.1
   Dimethylallyl diphosphate + Isopentenyl diphosphate -> Geranyl diphosphate + Diphosphate  (cytosol)
   Genes: A1SU_RS20135 and unknown gene and A1SU_RS05745 and unknown gene

2. Geranyltranstransferase, EC 2.5.1.10
   Geranyl diphosphate + Isopentenyl diphosphate -> Farnesyl diphosphate + Diphosphate  (cytosol)
   Genes: (unknown gene and A1SU_RS05745 and unknown gene and A1SU_RS20135) or A1SU_RS20135

3. Farnesyltranstransferase, EC 2.5.1.29
   Farnesyl diphosphate + Isopentenyl diphosphate -> 2-trans,6-trans,10-trans-geranylgeranyl diphosphate(3-) + Diphosphate  (cytosol)
   Genes: A1SU_RS05745

4. Farnesyltranstransferase (Trans, Trans, Cis-Geranylgeranyl Diphosphate-Generating), EC 2.5.1.-
   Farnesyl diphosphate + Isopentenyl diphosphate -> Diphosphate + trans,trans,cis-Geranylgeranyl diphosphate  (cytosol)
   Genes: A1SU_RS21400

Subsystem: Cholesterol metabolism